A KEGG organism pathway
Organism: Stutzerimonas stutzeri DSM 10701 (Prokaryotes > Bacteria > other Gammaproteobacteria > Stutzerimonas) (part 8 of 8)
Genes are placed on KEGG's reference pathway by orthology. The organism may not use every step.

Further reactions
- L-Glutamate 5-semialdehyde <=> L-Glutamate. L-Glutamate 5-semialdehyde + NAD+ + H2O <=> L-Glutamate + NADH + H+ (R00245, EC 1.2.1.88). Catalysed by RHH-type transcriptional regulator, proline utilization regulon repressor / proline dehydrogenase / delta 1-pyrroline-5-carboxylate dehydrogenase: putA.
- 3'-Phosphoadenylyl sulfate <=> Adenylyl sulfate. 3'-Phosphoadenylyl sulfate + H2O <=> Adenylyl sulfate + Orthophosphate (R00508, EC 3.1.3.7). Catalysed by 3'(2'), 5'-bisphosphate nucleotidase: PSJM300_17995.
- UDP-L-arabinose <=> UDP-L-arabinofuranose (R09009, EC 5.4.99.9). Catalysed by UDP-galactopyranose mutase: PSJM300_00320.
- sn-Glycerol 3-phosphate <=> Glycerone phosphate. sn-Glycerol 3-phosphate + NAD+ <=> Glycerone phosphate + NADH + H+ (R00842, EC 1.1.1.94). Catalysed by glycerol-3-phosphate dehydrogenase (NAD(P)+): gpsA (PSJM300_11655).
- sn-Glycerol 3-phosphate <=> Glycerone phosphate. sn-Glycerol 3-phosphate + NADP+ <=> Glycerone phosphate + NADPH + H+ (R00844, EC 1.1.1.94). Catalysed by glycerol-3-phosphate dehydrogenase (NAD(P)+): gpsA.
- sn-Glycerol 3-phosphate <=> Glycerol. ATP + Glycerol <=> ADP + sn-Glycerol 3-phosphate (R00847, EC 2.7.1.30). Catalysed by glycerol kinase: PSJM300_13700.
- sn-Glycerol 3-phosphate <=> Glycerone phosphate. sn-Glycerol 3-phosphate + FAD <=> Glycerone phosphate + FADH2 (R00848, EC 1.1.5.3). Catalysed by glycerol-3-phosphate dehydrogenase: glpD (PSJM300_13710).
- sn-Glycerol 3-phosphate <=> 1-Acyl-sn-glycerol 3-phosphate. Acyl phosphate + sn-Glycerol 3-phosphate <=> 1-Acyl-sn-glycerol 3-phosphate + Orthophosphate (R12241, EC 2.3.1.275). Catalysed by acyl phosphate:glycerol-3-phosphate acyltransferase: PSJM300_02915.
- 3-(Methylthio)propanoate <=> 1,2-Dihydroxy-5-(methylthio)pent-1-en-3-one. 1,2-Dihydroxy-5-(methylthio)pent-1-en-3-one + Oxygen <=> 3-(Methylthio)propanoate + Formate + CO (R07363, EC 1.13.11.53). Catalysed by 1,2-dihydroxy-3-keto-5-methylthiopentene dioxygenase: PSJM300_11325.
- Phytic acid <=> D-myo-Inositol 1,2,4,5,6-pentakisphosphate. Phytic acid + H2O <=> D-myo-Inositol 1,2,4,5,6-pentakisphosphate + Orthophosphate (R03371, EC 3.1.3.8). Catalysed by 3-phytase: PSJM300_08700.
- Ethanolamine <=> Acetaldehyde. Ethanolamine <=> Acetaldehyde + Ammonia (R00749, EC 4.3.1.7). Catalysed by ethanolamine ammonia-lyase large subunit: PSJM300_06705, PSJM300_15780; ethanolamine ammonia-lyase small subunit: PSJM300_06700, PSJM300_15785.
- CDP-diacylglycerol <=> Phosphatidylglycerophosphate. CDP-diacylglycerol + sn-Glycerol 3-phosphate <=> CMP + Phosphatidylglycerophosphate (R01801, EC 2.7.8.5). Catalysed by CDP-diacylglycerol---glycerol-3-phosphate 3-phosphatidyltransferase: PSJM300_10130.
- Phosphatidylglycerophosphate <=> Phosphatidylglycerol. Phosphatidylglycerophosphate + H2O <=> Phosphatidylglycerol + Orthophosphate (R02029, EC 3.1.3.27). Catalysed by phosphatidylglycerophosphatase A: PSJM300_15930.
- Cardiolipin <=> Phosphatidylglycerol. 2 Phosphatidylglycerol <=> Cardiolipin + Glycerol (R07390, EC 2.7.8.-). Catalysed by cardiolipin synthase A/B: PSJM300_04350, PSJM300_09585.
- Cardiolipin <=> Phosphatidylglycerol. Phosphatidylglycerol + Phosphatidylethanolamine <=> Cardiolipin + Ethanolamine (R11062, EC 2.7.8.-). Catalysed by cardiolipin synthase C: PSJM300_02325, PSJM300_04655.
- D-Glucose 6-phosphate <=> D-Glucose. ATP + D-Glucose <=> ADP + D-Glucose 6-phosphate (R00299, EC 2.7.1.2). Catalysed by glucokinase: glk.
- D-Glucose 6-phosphate <=> D-Fructose 6-phosphate (R00771, EC 5.3.1.9). Catalysed by glucose-6-phosphate isomerase: pgi.
- Glutathione <=> Cys-Gly. Glutathione + H2O <=> Cys-Gly + L-Glutamate (R00494, EC 3.4.19.13). Catalysed by gamma-glutamyltranspeptidase / glutathione hydrolase: PSJM300_12395.
- Cys-Gly <=> Glycine + L-Cysteine. Cys-Gly + H2O <=> L-Cysteine + Glycine (R00899, EC 3.4.11.1, 3.4.11.2). Catalysed by leucyl aminopeptidase: PSJM300_05700; aminopeptidase N: pepN (PSJM300_12315).
- Glutathione <=> (5-L-Glutamyl)-L-amino acid. Glutathione + L-Amino acid <=> Cys-Gly + (5-L-Glutamyl)-L-amino acid (R01262, EC 2.3.2.2). Catalysed by gamma-glutamyltranspeptidase / glutathione hydrolase: PSJM300_12395.
- Glutathione <=> R-S-Glutathione. RX + Glutathione <=> Halide + R-S-Glutathione (R03522, EC 2.5.1.18). Catalysed by glutathione S-transferase: PSJM300_06105, PSJM300_11375, PSJM300_15840, PSJM300_16080.
- R-S-Glutathione <=> R-S-Cysteinylglycine. R-S-Glutathione + H2O <=> R-S-Cysteinylglycine + L-Glutamate (R03916, EC 2.3.2.2). Catalysed by gamma-glutamyltranspeptidase / glutathione hydrolase: PSJM300_12395.
- R-S-Cysteinylglycine <=> S-Substituted L-cysteine. R-S-Cysteinylglycine + H2O <=> S-Substituted L-cysteine + Glycine (R04951, EC 3.4.11.1, 3.4.11.2). Catalysed by leucyl aminopeptidase: PSJM300_05700; aminopeptidase N: pepN.
- Glutathione disulfide <=> Glutathione. 2 Glutathione + NADP+ <=> Glutathione disulfide + NADPH + H+ (R00115, EC 1.8.1.7). Catalysed by glutathione reductase (NADPH): PSJM300_09760.
- Glutathione disulfide <=> Glutathione. Hydrogen peroxide + 2 Glutathione <=> Glutathione disulfide + 2 H2O (R00274, EC 1.11.1.9). Catalysed by glutathione peroxidase: PSJM300_06095, PSJM300_06235.
- Nitroalkane <=> Nitrite. Ethylnitronate + Oxygen + Reduced FMN <=> Acetaldehyde + Nitrite + FMN + H2O (R00025, EC 1.13.12.16). Catalysed by nitronate monooxygenase: PSJM300_02055, PSJM300_03010.
- Peptide <=> L-Proline. Peptide + H2O <=> L-Proline + Peptide (R00135, EC 3.4.11.5). Catalysed by proline iminopeptidase: PSJM300_17890.
- (R,R)-Tartaric acid <=> Oxaloacetate. (R,R)-Tartaric acid <=> Oxaloacetate + H2O (R00339, EC 4.2.1.32). Catalysed by L(+)-tartrate dehydratase alpha subunit: PSJM300_07660; L(+)-tartrate dehydratase beta subunit: PSJM300_07665.
- 4-Hydroxy-2-oxoglutarate <=> Glyoxylate. 4-Hydroxy-2-oxoglutarate <=> Pyruvate + Glyoxylate (R00470, EC 4.1.3.42). Catalysed by 2-dehydro-3-deoxyphosphogluconate aldolase / (4S)-4-hydroxy-2-oxoglutarate aldolase: PSJM300_12090.
- L-Asparagine <=> L-Aspartate. L-Asparagine + H2O <=> L-Aspartate + Ammonia (R00485, EC 3.5.1.1). Catalysed by L-asparaginase: PSJM300_01290, PSJM300_09080, PSJM300_18760.
- L-Asparagine <=> L-Aspartate. ATP + L-Aspartate + L-Glutamine + H2O <=> AMP + Diphosphate + L-Asparagine + L-Glutamate (R00578, EC 6.3.5.4). Catalysed by asparagine synthase (glutamine-hydrolysing): PSJM300_06520, PSJM300_10765.
- ITP <=> IMP. ITP + H2O <=> IMP + Diphosphate (R00720, EC 3.6.1.66). Catalysed by XTP/dITP diphosphohydrolase: PSJM300_01560, PSJM300_13795; nucleoside triphosphate diphosphatase: mazG.
- ITP <=> IDP. ATP + IDP <=> ADP + ITP (R00722, EC 2.7.4.6). Catalysed by nucleoside-diphosphate kinase: PSJM300_12880.
- Ethanol <=> Acetaldehyde. Ethanol + NADP+ <=> Acetaldehyde + NADPH + H+ (R00746, EC 1.1.1.2). Catalysed by alcohol dehydrogenase (NADP+): PSJM300_12955.
- Ethanol <=> Acetaldehyde. Ethanol + NAD+ <=> Acetaldehyde + NADH + H+ (R00754, EC 1.1.1.1). Catalysed by S-(hydroxymethyl)glutathione dehydrogenase / alcohol dehydrogenase: PSJM300_13870; alcohol dehydrogenase, propanol-preferring: PSJM300_10445; alcohol / (R,R)-butanediol / aldehyde dehydrogenase: PSJM300_17310.
- Mannitol <=> D-Fructose. Mannitol + NAD+ <=> D-Fructose + NADH + H+ (R00868, EC 1.1.1.67). Catalysed by mannitol 2-dehydrogenase: PSJM300_09385.
- ADP-ribose <=> D-Ribose 5-phosphate. ADP-ribose + H2O <=> AMP + D-Ribose 5-phosphate (R01054, EC 3.6.1.13, 3.6.1.-). Catalysed by ADP-ribose diphosphatase: nudF (PSJM300_02255); ADP compounds hydrolase: nudE (PSJM300_18000).
- O-Acetyl-L-homoserine <=> L-Homocysteine. O-Acetyl-L-homoserine + Hydrogen sulfide <=> L-Homocysteine + Acetate (R01287, EC 2.5.1.49). Catalysed by O-acetylhomoserine (thiol)-lyase: PSJM300_02865.
- 2-Oxosuccinamate <=> Oxaloacetate. 2-Oxosuccinamate + H2O <=> Oxaloacetate + Ammonia (R00348, EC 3.5.1.3). Catalysed by omega-amidase: PSJM300_12935.
- Acyl-[acyl-carrier protein] <=> trans-2,3-Dehydroacyl-[acyl-carrier protein]. Acyl-[acyl-carrier protein] + NADP+ <=> trans-2,3-Dehydroacyl-[acyl-carrier protein] + NADPH + H+ (R01404, EC 1.3.1.10). Catalysed by enoyl-[acyl-carrier protein] reductase I: PSJM300_10260.
- 5-Methylcytosine <=> Thymine. 5-Methylcytosine + H2O <=> Thymine + Ammonia (R01411, EC 3.5.4.1). Catalysed by cytosine/creatinine deaminase: PSJM300_12260.
- Cob(I)alamin <=> Cobamide coenzyme. ATP + Cob(I)alamin <=> Triphosphate + Cobamide coenzyme (R01492, EC 2.5.1.17). Catalysed by cob(I)alamin adenosyltransferase: PSJM300_14625; cob(I)alamin adenosyltransferase: PSJM300_09255.
- Deoxycytidine <=> dCMP. dCMP + H2O <=> Deoxycytidine + Orthophosphate (R01664, EC 3.1.3.5). Catalysed by 5'/3'-nucleotidase: surE.
- Pyridoxal <=> Pyridoxamine. Pyridoxamine + H2O + Oxygen <=> Pyridoxal + Ammonia + Hydrogen peroxide (R01710, EC 1.4.3.5). Catalysed by pyridoxamine 5'-phosphate oxidase: PSJM300_14050.
- Pyridoxal <=> Pyridoxine. Pyridoxine + Oxygen <=> Pyridoxal + Hydrogen peroxide (R01711, EC 1.4.3.5). Catalysed by pyridoxamine 5'-phosphate oxidase: PSJM300_14050.
- (R)-S-Lactoylglutathione <=> (R)-Lactate. (R)-S-Lactoylglutathione + H2O <=> Glutathione + (R)-Lactate (R01736, EC 3.1.2.6). Catalysed by hydroxyacylglutathione hydrolase: PSJM300_10225.
- O-Acetyl-L-homoserine <=> L-Homoserine. Acetyl-CoA + L-Homoserine <=> CoA + O-Acetyl-L-homoserine (R01776, EC 2.3.1.31). Catalysed by homoserine O-acetyltransferase/O-succinyltransferase: metX.
- O-Acetyl-L-homoserine <=> L-Homocysteine. O-Acetyl-L-homoserine + Thiosulfate + Thioredoxin + H+ <=> L-Homocysteine + Sulfite + Thioredoxin disulfide + Acetate (R02026). Catalysed by O-acetylhomoserine (thiol)-lyase: PSJM300_02865.
- Nicotinamide-beta-riboside <=> Nicotinamide D-ribonucleotide. Nicotinamide D-ribonucleotide + H2O <=> Nicotinamide-beta-riboside + Orthophosphate (R02323, EC 3.1.3.5). Catalysed by 5'/3'-nucleotidase: surE.
- Nicotinamide D-ribonucleotide <=> NAD+. NAD+ + H2O <=> AMP + Nicotinamide D-ribonucleotide (R00103, EC 3.6.1.22, 3.6.1.9). Catalysed by NAD+ diphosphatase: nudC; nucleoside triphosphate diphosphatase: mazG.
- Nicotinamide D-ribonucleotide <=> NAD+. ATP + Nicotinamide D-ribonucleotide <=> Diphosphate + NAD+ (R00137, EC 2.7.7.18). Catalysed by nicotinate-nucleotide adenylyltransferase: nadD.
- Nicotinamide D-ribonucleotide <=> Nicotinate D-ribonucleotide. Nicotinamide D-ribonucleotide + H2O <=> Nicotinate D-ribonucleotide + Ammonia (R02322, EC 3.5.1.42). Catalysed by nicotinamide-nucleotide amidase: PSJM300_05540, PSJM300_09670.
- Deoxyuridine <=> dUMP. dUMP + H2O <=> Deoxyuridine + Orthophosphate (R02102, EC 3.1.3.5). Catalysed by 5'/3'-nucleotidase: surE.
- (R)-S-Lactoylglutathione <=> Methylglyoxal. (R)-S-Lactoylglutathione <=> Glutathione + Methylglyoxal (R02530, EC 4.4.1.5). Catalysed by lactoylglutathione lyase: PSJM300_04670, PSJM300_15835.
- beta-D-Fructose 6-phosphate <=> alpha-D-Glucose 6-phosphate. alpha-D-Glucose 6-phosphate <=> beta-D-Fructose 6-phosphate (R02740, EC 5.3.1.9). Catalysed by glucose-6-phosphate isomerase: pgi.
- 3-Oxoacyl-[acyl-carrier protein] <=> (3R)-3-Hydroxyacyl-[acyl-carrier protein]. (3R)-3-Hydroxyacyl-[acyl-carrier protein] + NADP+ <=> 3-Oxoacyl-[acyl-carrier protein] + NADPH + H+ (R02767, EC 1.1.1.100). Catalysed by 3-oxoacyl-[acyl-carrier protein] reductase: fabG, PSJM300_07700.
- (3R)-3-Hydroxyacyl-[acyl-carrier protein] <=> trans-2,3-Dehydroacyl-[acyl-carrier protein]. (3R)-3-Hydroxyacyl-[acyl-carrier protein] <=> trans-2,3-Dehydroacyl-[acyl-carrier protein] + H2O (R10208, EC 4.2.1.59). Catalysed by 3-hydroxyacyl-[acyl-carrier protein] dehydratase / trans-2-decenoyl-[acyl-carrier protein] isomerase: PSJM300_11660; 3-hydroxyacyl-[acyl-carrier-protein] dehydratase: fabZ.
- UDP-N-acetylmuramoyl-L-alanine <=> UDP-N-acetylmuramoyl-L-alanyl-D-glutamate. ATP + UDP-N-acetylmuramoyl-L-alanine + D-Glutamate <=> ADP + Orthophosphate + UDP-N-acetylmuramoyl-L-alanyl-D-glutamate (R02783, EC 6.3.2.9). Catalysed by UDP-N-acetylmuramoylalanine--D-glutamate ligase: murD (PSJM300_04120).
- UDP-N-acetylmuramoyl-L-alanyl-gamma-D-glutamyl-L-lysine <=> UDPMurNAc(oyl-L-Ala-D-gamma-Glu-L-Lys-D-Ala-D-Ala). ATP + UDP-N-acetylmuramoyl-L-alanyl-gamma-D-glutamyl-L-lysine + D-Alanyl-D-alanine <=> ADP + Orthophosphate + UDPMurNAc(oyl-L-Ala-D-gamma-Glu-L-Lys-D-Ala-D-Ala) (R04573, EC 6.3.2.10). Catalysed by UDP-N-acetylmuramoyl-tripeptide--D-alanyl-D-alanine ligase: PSJM300_04110.
- UDPMurNAc(oyl-L-Ala-D-gamma-Glu-L-Lys-D-Ala-D-Ala) <=> MurAc(oyl-L-Ala-D-gamma-Glu-L-Lys-D-Ala-D-Ala)-diphospho-undecaprenol. UDPMurNAc(oyl-L-Ala-D-gamma-Glu-L-Lys-D-Ala-D-Ala) + di-trans,poly-cis-Undecaprenyl phosphate <=> UMP + MurAc(oyl-L-Ala-D-gamma-Glu-L-Lys-D-Ala-D-Ala)-diphospho-undecaprenol (R05629, EC 2.7.8.13). Catalysed by phospho-N-acetylmuramoyl-pentapeptide-transferase: mraY.
- MurAc(oyl-L-Ala-D-gamma-Glu-L-Lys-D-Ala-D-Ala)-diphospho-undecaprenol <=> Undecaprenyl-diphospho-N-acetylmuramoyl-(N-acetylglucosamine)-L-alanyl-gamma-D-glutamyl-L-lysyl-D-alanyl-D-alanine. MurAc(oyl-L-Ala-D-gamma-Glu-L-Lys-D-Ala-D-Ala)-diphospho-undecaprenol + UDP-N-acetyl-alpha-D-glucosamine <=> Undecaprenyl-diphospho-N-acetylmuramoyl-(N-acetylglucosamine)-L-alanyl-gamma-D-glutamyl-L-lysyl-D-alanyl-D-alanine + UDP (R05662, EC 2.4.1.227). Catalysed by UDP-N-acetylglucosamine--N-acetylmuramyl-(pentapeptide) pyrophosphoryl-undecaprenol N-acetylglucosamine transferase: murG.
- XTP <=> Xanthosine 5'-phosphate. XTP + H2O <=> Xanthosine 5'-phosphate + Diphosphate (R02720, EC 3.6.1.66). Catalysed by XTP/dITP diphosphohydrolase: PSJM300_01560, PSJM300_13795.
- Pantetheine <=> Pantetheine 4'-phosphate. ATP + Pantetheine <=> ADP + Pantetheine 4'-phosphate (R02971, EC 2.7.1.33). Catalysed by type III pantothenate kinase: PSJM300_17010.
- UDP-N-acetylmuramoyl-L-alanine <=> UDP-N-acetylmuramate. ATP + UDP-N-acetylmuramate + L-Alanine <=> ADP + Orthophosphate + UDP-N-acetylmuramoyl-L-alanine (R03193, EC 6.3.2.8). Catalysed by UDP-N-acetylmuramate--alanine ligase: murC (PSJM300_04135).
- 2-Carboxy-2,5-dihydro-5-oxofuran-2-acetate <=> 2-Oxo-2,3-dihydrofuran-5-acetate. 2-Carboxy-2,5-dihydro-5-oxofuran-2-acetate <=> 2-Oxo-2,3-dihydrofuran-5-acetate + CO2 (R03470, EC 4.1.1.44). Catalysed by 4-carboxymuconolactone decarboxylase: PSJM300_14155.
- 3'-AMP <=> Adenosine. 3'-AMP + H2O <=> Adenosine + Orthophosphate (R01562, EC 3.1.3.6). Catalysed by 5'/3'-nucleotidase: surE.
- 3'-UMP <=> Uridine. 3'-UMP + H2O <=> Uridine + Orthophosphate (R01877, EC 3.1.3.6). Catalysed by 5'/3'-nucleotidase: surE.
- Cyanate <=> Carbamate. Cyanate + H+ + HCO3- <=> CO2 + Carbamate (R03546, EC 4.2.1.104). Catalysed by cyanate lyase: PSJM300_16385.
- Carbamate <=> Carbamoyl phosphate. ATP + Carbamate <=> ADP + Carbamoyl phosphate (R01395, EC 2.7.2.2, 6.3.5.5). Catalysed by carbamate kinase: PSJM300_11080; carbamoyl-phosphate synthase large subunit: carB; carbamoyl-phosphate synthase small subunit: PSJM300_15375.
- Hydrogen selenide <=> Selenophosphoric acid. ATP + Hydrogen selenide + H2O <=> AMP + Selenophosphoric acid + Orthophosphate (R03595, EC 2.7.9.3). Catalysed by selenide, water dikinase: PSJM300_11610.
- Selenophosphoric acid <=> L-Selenocysteinyl-tRNA(Sec). L-Seryl-tRNA(Sec) + Selenophosphoric acid <=> L-Selenocysteinyl-tRNA(Sec) + Orthophosphate (R08219, EC 2.9.1.1). Catalysed by L-seryl-tRNA(Ser) seleniumtransferase: PSJM300_01140.
- Glutaminyl-tRNA <=> L-Glutamine. ATP + L-Glutamine + tRNA(Gln) <=> AMP + Diphosphate + Glutaminyl-tRNA (R03652, EC 6.1.1.18). Catalysed by glutaminyl-tRNA synthetase: PSJM300_10930.
- Phylloquinone <=> Phylloquinol. Phylloquinone + NADH + H+ <=> Phylloquinol + NAD+ (R03816, EC 1.6.5.2). Catalysed by NAD(P)H dehydrogenase (quinone): PSJM300_07240, PSJM300_10380, PSJM300_13265.
- Glutaminyl-tRNA <=> L-Glutamyl-tRNA(Gln). Glutaminyl-tRNA + L-Glutamate + Orthophosphate + ADP <=> L-Glutamyl-tRNA(Gln) + L-Glutamine + ATP + H2O (R03905, EC 6.3.5.7). Catalysed by aspartyl-tRNA(Asn)/glutamyl-tRNA(Gln) amidotransferase subunit A: gatA (PSJM300_03720); aspartyl-tRNA(Asn)/glutamyl-tRNA(Gln) amidotransferase subunit B: gatB (PSJM300_03715); aspartyl-tRNA(Asn)/glutamyl-tRNA(Gln) amidotransferase subunit C: gatC (PSJM300_03725).
- 3'-CMP <=> Cytidine. 3'-CMP + H2O <=> Cytidine + Orthophosphate (R02370, EC 3.1.3.6). Catalysed by 5'/3'-nucleotidase: surE.
- 2-Hydroxyglutarate <=> 2-Hydroxyglutaryl-CoA. Acetyl-CoA + 2-Hydroxyglutarate <=> Acetate + 2-Hydroxyglutaryl-CoA (R04000, EC 2.8.3.12). Catalysed by glutaconate CoA-transferase, subunit A: PSJM300_11765; glutaconate CoA-transferase, subunit B: PSJM300_11760.
- 3-Hydroxyisovaleryl-CoA <=> 3-Methylcrotonyl-CoA. 3-Hydroxyisovaleryl-CoA <=> 3-Methylcrotonyl-CoA + H2O (R04137, EC 4.2.1.17). Catalysed by 3-hydroxyacyl-CoA dehydrogenase / enoyl-CoA hydratase / 3-hydroxybutyryl-CoA epimerase / enoyl-CoA isomerase: fadB.
- (2S,3S)-3-Hydroxy-2-methylbutanoyl-CoA <=> 2-Methylacetoacetyl-CoA. (2S,3S)-3-Hydroxy-2-methylbutanoyl-CoA + NAD+ <=> 2-Methylacetoacetyl-CoA + NADH + H+ (R04203, EC 1.1.1.35). Catalysed by 3-hydroxyacyl-CoA dehydrogenase / enoyl-CoA hydratase / 3-hydroxybutyryl-CoA epimerase / enoyl-CoA isomerase: fadB.
- (2S,3S)-3-Hydroxy-2-methylbutanoyl-CoA <=> 2-Methylbut-2-enoyl-CoA. (2S,3S)-3-Hydroxy-2-methylbutanoyl-CoA <=> 2-Methylbut-2-enoyl-CoA + H2O (R04204, EC 4.2.1.17). Catalysed by 3-hydroxyacyl-CoA dehydrogenase / enoyl-CoA hydratase / 3-hydroxybutyryl-CoA epimerase / enoyl-CoA isomerase: fadB.
- 2-Methylbut-2-enoyl-CoA <=> (S)-2-Methylbutanoyl-CoA. (S)-2-Methylbutanoyl-CoA + Acceptor <=> 2-Methylbut-2-enoyl-CoA + Reduced acceptor (R03172, EC 1.3.8.1, 1.3.8.7). Catalysed by butyryl-CoA dehydrogenase: PSJM300_09935; acyl-CoA dehydrogenase: PSJM300_03100, PSJM300_06610, PSJM300_09375.
- Selenohomocysteine <=> L-Selenomethionine. Selenohomocysteine + 5-Methyltetrahydropteroyltri-L-glutamate <=> L-Selenomethionine + Tetrahydropteroyltri-L-glutamate (R09365, EC 2.1.1.13, 2.1.1.14). Catalysed by 5-methyltetrahydrofolate--homocysteine methyltransferase: metH; 5-methyltetrahydropteroyltriglutamate--homocysteine methyltransferase: PSJM300_05610.
- L-Selenomethionine <=> Selenomethionyl-tRNA(Met). ATP + L-Selenomethionine + tRNA(Met) <=> AMP + Diphosphate + Selenomethionyl-tRNA(Met) (R04773, EC 6.1.1.10). Catalysed by methionyl-tRNA synthetase: metG (PSJM300_04910).
- Guanosine 3'-phosphate <=> Guanosine. Guanosine 3'-phosphate + H2O <=> Guanosine + Orthophosphate (R02148, EC 3.1.3.6). Catalysed by 5'/3'-nucleotidase: surE.
- Ethanol <=> Acetaldehyde. Ethanol + 2 Ferricytochrome c <=> 2 Ferrocytochrome c + Acetaldehyde + 2 H+ (R05198, EC 1.1.2.8). Catalysed by alcohol dehydrogenase (cytochrome c): PSJM300_09490.
- trans-3-Chloroallyl aldehyde <=> trans-3-Chloro-2-propene-1-ol. trans-3-Chloro-2-propene-1-ol + NAD+ <=> trans-3-Chloroallyl aldehyde + NADH + H+ (R05233, EC 1.1.1.1). Catalysed by S-(hydroxymethyl)glutathione dehydrogenase / alcohol dehydrogenase: PSJM300_13870; alcohol dehydrogenase, propanol-preferring: PSJM300_10445.
- cis-3-Chloroallyl aldehyde <=> cis-3-Chloro-2-propene-1-ol. cis-3-Chloro-2-propene-1-ol + NAD+ <=> cis-3-Chloroallyl aldehyde + NADH + H+ (R05234, EC 1.1.1.1). Catalysed by S-(hydroxymethyl)glutathione dehydrogenase / alcohol dehydrogenase: PSJM300_13870; alcohol dehydrogenase, propanol-preferring: PSJM300_10445.
- Chloroacetaldehyde <=> 2-Chloroethanol. 2-Chloroethanol + 2 Ferricytochrome c <=> Chloroacetaldehyde + 2 Ferrocytochrome c + 2 H+ (R05285, EC 1.1.2.8). Catalysed by alcohol dehydrogenase (cytochrome c): PSJM300_09490.
- D-Galactarate <=> 5-Dehydro-4-deoxy-D-glucarate. D-Galactarate <=> 5-Dehydro-4-deoxy-D-glucarate + H2O (R05608, EC 4.2.1.42). Catalysed by galactarate dehydratase: garD (PSJM300_10060).
- L-Allothreonine <=> Glycine. L-Allothreonine <=> Glycine + Acetaldehyde (R06171, EC 4.1.2.48). Catalysed by threonine aldolase: PSJM300_09740.
- 2-Fluorobenzoate <=> 2-Fluorocyclohexadiene-cis,cis-1,2-diol-1-carboxylate. 2-Fluorobenzoate + NADH + H+ + Oxygen <=> 2-Fluorocyclohexadiene-cis,cis-1,2-diol-1-carboxylate + NAD+ (R08100, EC 1.14.12.10). Catalysed by benzoate/toluate 1,2-dioxygenase subunit alpha: PSJM300_08865; benzoate/toluate 1,2-dioxygenase subunit beta: PSJM300_08870; benzoate/toluate 1,2-dioxygenase reductase component: PSJM300_08875.
- 3-Fluorobenzoate <=> 5-Fluorocyclohexadiene-cis,cis-1,2-diol-1-carboxylate. 3-Fluorobenzoate + NADH + H+ + Oxygen <=> 5-Fluorocyclohexadiene-cis,cis-1,2-diol-1-carboxylate + NAD+ (R08109, EC 1.14.12.10). Catalysed by benzoate/toluate 1,2-dioxygenase subunit alpha: PSJM300_08865; benzoate/toluate 1,2-dioxygenase subunit beta: PSJM300_08870; benzoate/toluate 1,2-dioxygenase reductase component: PSJM300_08875.
- 5-Fluorocyclohexadiene-cis,cis-1,2-diol-1-carboxylate <=> 4-Fluorocatechol. 5-Fluorocyclohexadiene-cis,cis-1,2-diol-1-carboxylate + NAD+ <=> 4-Fluorocatechol + NADH + CO2 + H+ (R08112, EC 1.3.1.25). Catalysed by dihydroxycyclohexadiene carboxylate dehydrogenase: benD.
- 4-Fluorocatechol <=> 3-Fluoro-cis,cis-muconate. 4-Fluorocatechol + Oxygen <=> 3-Fluoro-cis,cis-muconate (R08115, EC 1.13.11.1). Catalysed by catechol 1,2-dioxygenase: PSJM300_08900.
- 3-Fluoro-cis,cis-muconate <=> 4-Fluoromuconolactone (R08116, EC 5.5.1.1). Catalysed by muconate cycloisomerase: PSJM300_08890.
- 4-Fluorobenzoate <=> 4-Fluorocyclohexadiene-cis,cis-1,2-diol-1-carboxylate. 4-Fluorobenzoate + NADH + H+ + Oxygen <=> 4-Fluorocyclohexadiene-cis,cis-1,2-diol-1-carboxylate + NAD+ (R08110, EC 1.14.12.10). Catalysed by benzoate/toluate 1,2-dioxygenase subunit alpha: PSJM300_08865; benzoate/toluate 1,2-dioxygenase subunit beta: PSJM300_08870; benzoate/toluate 1,2-dioxygenase reductase component: PSJM300_08875.
- 4-Fluorocyclohexadiene-cis,cis-1,2-diol-1-carboxylate <=> 4-Fluorocatechol. 4-Fluorocyclohexadiene-cis,cis-1,2-diol-1-carboxylate + NAD+ <=> 4-Fluorocatechol + NADH + CO2 + H+ (R08113, EC 1.3.1.25). Catalysed by dihydroxycyclohexadiene carboxylate dehydrogenase: benD.
- Linamarin <=> Acetone cyanohydrin. Linamarin + H2O <=> Acetone cyanohydrin + beta-D-Glucose (R10040, EC 3.2.1.21). Catalysed by beta-glucosidase: PSJM300_13275.
- (S)-2-Aminobutanoate <=> 2-Oxobutanoate. (S)-2-Aminobutanoate + 2-Oxoglutarate <=> 2-Oxobutanoate + L-Glutamate (R10991, EC 2.6.1.42). Catalysed by branched-chain amino acid aminotransferase: PSJM300_02135.
- (S)-2-Aminobutanoate <=> gamma-L-Glutamyl-L-2-aminobutyrate. ATP + L-Glutamate + (S)-2-Aminobutanoate <=> ADP + Orthophosphate + gamma-L-Glutamyl-L-2-aminobutyrate (R10993, EC 6.3.2.2). Catalysed by glutamate---cysteine ligase: PSJM300_18475.
- gamma-L-Glutamyl-L-2-aminobutyrate <=> Ophthalmate. ATP + gamma-L-Glutamyl-L-2-aminobutyrate + Glycine <=> ADP + Orthophosphate + Ophthalmate (R10994, EC 6.3.2.3). Catalysed by glutathione synthase: PSJM300_01655.
- H. pylori KDO2-lipid IVA <=> Stearoyl-KDO2-lipid IVA. Octadecanoyl-[acyl-carrier protein] + H. pylori KDO2-lipid IVA <=> Stearoyl-KDO2-lipid IVA + Acyl-carrier protein (R12193, EC 2.3.1.-). Catalysed by Kdo2-lipid IVA lauroyltransferase/acyltransferase: PSJM300_00165, PSJM300_06465.
- Acyl-[acyl-carrier protein] <=> Acyl phosphate. Acyl-[acyl-carrier protein] + Orthophosphate <=> Acyl phosphate + Acyl-carrier protein (R12240, EC 2.3.1.274). Catalysed by phosphate acyltransferase: PSJM300_12730.
- Daidzin <=> Daidzein. Daidzin + H2O <=> Daidzein + beta-D-Glucose (R13051, EC 3.2.1.21). Catalysed by beta-glucosidase: PSJM300_13275.
- Acyl-[acyl-carrier protein] + Malonyl-[acyl-carrier protein] <=> 3-Oxoacyl-[acyl-carrier protein] + CO2 + Acyl-carrier protein (R02768, EC 2.3.1.179, 2.3.1.41). Catalysed by 3-oxoacyl-[acyl-carrier-protein] synthase I: PSJM300_02785, PSJM300_11665, PSJM300_17925; 3-oxoacyl-[acyl-carrier-protein] synthase II: PSJM300_02770, PSJM300_12750.

Other genes on the map
- PSJM300_03155: cbb3-type cytochrome c oxidase subunit I [K00404; EC 7.1.1.9]
- PSJM300_11980: cytochrome c oxidase, cbb3-type subunit I [K00404; EC 7.1.1.9]
- PSJM300_11995: cbb3-type cytochrome c oxidase subunit I [K00404; EC 7.1.1.9]
- PSJM300_11985: cbb3-type cytochrome c oxidase subunit II [K00405]
- PSJM300_12000: cbb3-type cytochrome c oxidase subunit II [K00405]
- PSJM300_11990: cytochrome c oxidase, cbb3-type subunit III [K00406]
- PSJM300_12010: cytochrome c oxidase, cbb3-type subunit III [K00406]
- PSJM300_12005: putative cytochrome c oxidase subunit [K00407]
- PSJM300_04035: ubiquinol-cytochrome c reductase, iron-sulfur subunit [K00411; EC 7.1.1.8]
- PSJM300_04040: ubiquinol--cytochrome c reductase, cytochrome b [K00412]
- PSJM300_04045: ubiquinol--cytochrome c reductase, cytochrome c1 [K00413]
- PSJM300_18660: fatty acid desaturase [K00507; EC 1.14.19.1]
- PSJM300_19190: F0F1 ATP synthase subunit A [K02108]
- PSJM300_19180: ATP synthase subunit B [K02109]
- PSJM300_19185: F0F1 ATP synthase subunit C [K02110]
- PSJM300_19170: F0F1 ATP synthase subunit alpha [K02111; EC 7.1.2.2, 7.2.2.1]
- PSJM300_19160: F0F1 ATP synthase subunit beta [K02112; EC 7.1.2.2, 7.2.2.1]
- PSJM300_19175: F0F1 ATP synthase subunit delta [K02113]
- atpC (PSJM300_19155): F0F1 ATP synthase subunit epsilon [K02114]
- PSJM300_19165: F0F1 ATP synthase subunit gamma [K02115]
- PSJM300_00440: cytochrome C oxidase assembly protein [K02258]
- PSJM300_00435: cytochrome c oxidase subunit I [K02274; EC 7.1.1.9]
- PSJM300_00430: cytochrome c oxidase subunit II [K02275; EC 7.1.1.9]
- PSJM300_08740: heme/copper-type cytochrome/quinol oxidase subunit 2 [K02275; EC 7.1.1.9]
- PSJM300_00445: cytochrome c oxidase subunit III [K02276; EC 7.1.1.9]
- PSJM300_02145: lipopolysaccharide heptosyltransferase I [K02841; EC 2.4.99.23]
- PSJM300_02140: lipopolysaccharide heptosyltransferase II [K02843; EC 2.4.99.24]
- PSJM300_02150: UDP-glucose:(heptosyl) LPS alpha 1,3-glucosyltransferase WaaG [K02844; EC 2.4.1.-]
- PSJM300_02195: O-antigen polymerase/toluene tolerance protein [K02847; EC 2.4.99.26]
- PSJM300_02155: lipopolysaccharide core heptose(I) kinase RfaP [K02848; EC 2.7.1.235]
- PSJM300_04100: penicillin-binding protein 3 [K03587; EC 3.4.16.4]
- mtgA (PSJM300_01520): monofunctional biosynthetic peptidoglycan transglycosylase [K03814; EC 2.4.99.28]
- PSJM300_03400: NADH dehydrogenase [K03885; EC 1.6.5.9]
- PSJM300_04295: penicillin-binding protein 1B [K05365; EC 2.4.99.28, 3.4.16.4]
- PSJM300_02700: penicillin-binding protein 1A [K05366; EC 2.4.99.28, 3.4.16.4]
- PSJM300_17205: penicillin-binding protein 2 [K05515; EC 3.4.16.4]
- PSJM300_17185: serine-type D-Ala-D-Ala carboxypeptidase [K07258; EC 3.4.16.4]
- PSJM300_08475: D-alanyl-D-alanine carboxypeptidase/D-alanyl-D-alanine-endopeptidase [K07259; EC 3.4.16.4, 3.4.21.-]
- PSJM300_03225: cytochrome c-551 [K08738]
- PSJM300_08735: cytochrome c oxidase subunit I [K15408; EC 7.1.1.9]
- PSJM300_12135: N-acylglucosamine 2-epimerase [K18479; EC 5.3.1.31]
- PSJM300_15605: hypothetical protein [K24843]
- PSJM300_17680: fumarylacetoacetate hydrolase family protein [K29029; EC 5.3.2.2]
- PSJM300_13320: L-lactate dehydrogenase [K29125; EC 1.1.5.15]

Name of this pathway: Metabolic pathways - Stutzerimonas stutzeri DSM 10701
KEGG pathway psj01100

Modules complete in this genome
- Lysine biosynthesis, DAP dehydrogenase pathway, aspartate => lysine (M00526)
- Valine/isoleucine biosynthesis, pyruvate => valine / 2-oxobutanoate => isoleucine (M00019)
- Serine biosynthesis, glycerate-3P => serine (M00020)
- Cysteine biosynthesis, serine => cysteine (M00021)
- Shikimate pathway, phosphoenolpyruvate + erythrose-4P => chorismate (M00022)
- Tryptophan biosynthesis, chorismate => tryptophan (M00023)
- Phenylalanine biosynthesis, chorismate => phenylpyruvate => phenylalanine (M00024)
- Riboflavin biosynthesis, plants and bacteria, GTP => riboflavin/FMN/FAD (M00125)
- C10-C20 isoprenoid biosynthesis, bacteria (M00364)
- Histidine biosynthesis, PRPP => histidine (M00026)
- Ornithine biosynthesis, glutamate => ornithine (M00028)
- De novo purine biosynthesis, PRPP + glutamine => IMP (M00048)
- Adenine ribonucleotide biosynthesis, IMP => ADP,ATP (M00049)
- Guanine ribonucleotide biosynthesis, IMP => GDP,GTP (M00050)
- Pyrimidine ribonucleotide biosynthesis, UMP => UDP/UTP,CDP/CTP (M00052)
- Cytochrome c oxidase, cbb3-type (M00156)
- Ectoine biosynthesis, aspartate => ectoine (M00033)
- Deoxyribonucleotide biosynthesis, ADP/GDP/CDP/UDP => dATP/dGTP/dCTP/dUTP (M00053)
- Tyrosine biosynthesis, chorismate => arogenate => tyrosine (M00040)
- beta-Oxidation, acyl-CoA synthesis (M00086)
- CMP-KDO biosynthesis, ribulose-5P => CMP-KDO (M00063)
- Tyrosine degradation, tyrosine => homogentisate (M00044)
- NADH:quinone oxidoreductase, prokaryotes (M00144)
- Succinate dehydrogenase, prokaryotes (M00149)
- Citrate cycle, first carbon oxidation, oxaloacetate => 2-oxoglutarate (M00010)
- Citrate cycle, second carbon oxidation, 2-oxoglutarate => oxaloacetate (M00011)
- Glycolysis, core module involving three-carbon compounds (M00002)
- Gluconeogenesis, oxaloacetate => fructose-6P (M00003)
- PRPP biosynthesis, ribose-5P => PRPP (M00005)
- NAD biosynthesis, aspartate => quinolinate => NAD (M00115)
- Ubiquinone biosynthesis, prokaryotes, chorismate (+ polyprenyl-PP) => ubiquinol (M00117)
- Glutathione biosynthesis, glutamate => glutathione (M00118)
- Pantothenate biosynthesis, valine/L-aspartate => pantothenate (M00119)
- Pentose phosphate pathway, non-oxidative phase, fructose-6P => ribose-5P (M00007)
- Entner-Doudoroff pathway, glucose-6P => glyceraldehyde-3P + pyruvate (M00008)
- Citrate cycle (TCA cycle, Krebs cycle) (M00009)
- Proline biosynthesis, glutamate => proline (M00015)
- Lysine biosynthesis, succinyl-DAP pathway, aspartate => lysine (M00016)
- Threonine biosynthesis, aspartate => homoserine => threonine (M00018)
- Coenzyme A biosynthesis, pantothenate => CoA (M00120)
- Heme biosynthesis, plants and bacteria, glutamate => heme (M00121)
- Cobalamin biosynthesis, cobyrinate a,c-diamide => cobalamin (M00122)
- Biotin biosynthesis, pimeloyl-ACP/CoA => biotin (M00123)
- Pyridoxal phosphate biosynthesis, erythrose-4P => pyridoxal-P (M00124)
- C5 isoprenoid biosynthesis, non-mevalonate pathway (M00096)
- Assimilatory sulfate reduction, sulfate => H2S (M00176)
- Denitrification, nitrate => nitrogen (M00529)
- Cytochrome bc1 complex respiratory unit (M00151)
- Cytochrome c oxidase, prokaryotes (M00155)
- UDP-Glc biosynthesis, Glc => UDP-Glc (M00549)
- Glycine cleavage system (M00621)
- Dissimilatory nitrate reduction, nitrate => ammonia (M00530)
- Benzoate degradation, benzoate => catechol / methylbenzoate => methylcatechol (M00551)
- Catechol ortho-cleavage, catechol => 3-oxoadipate (M00568)
- Isoleucine biosynthesis, threonine => 2-oxobutanoate => isoleucine (M00570)
- Pimeloyl-ACP biosynthesis, BioC-BioH pathway, malonyl-ACP => pimeloyl-ACP (M00572)
- F-type ATPase, prokaryotes and chloroplasts (M00157)
- Phosphate acetyltransferase-acetate kinase pathway, acetyl-CoA => acetate (M00579)
- Leucine biosynthesis, 2-oxoisovalerate => 2-oxoisocaproate (M00432)
- Fatty acid biosynthesis, initiation (M00082)
- Fatty acid biosynthesis, elongation (M00083)
- Pyruvate oxidation, pyruvate => acetyl-CoA (M00307)
- beta-Oxidation (M00087)
- Phosphatidylethanolamine (PE) biosynthesis, PA => PS => PE (M00093)
- Arginine biosynthesis, ornithine => arginine (M00844)
- Siroheme biosynthesis, glutamyl-tRNA => siroheme (M00846)
- dTDP-L-Rha biosynthesis, Glc-1P => dTDP-L-Rha (M00793)
- Lipoic acid biosynthesis, plants and bacteria, octanoyl-ACP => dihydrolipoyl-E2/H (M00881)
- Molybdenum cofactor biosynthesis, GTP => molybdenum cofactor (M00880)
- Pyrimidine deoxyribonucleotide biosynthesis, UDP => dTTP (M00938)
- Proline degradation, proline => glutamate (M00970)
- Guanine ribonucleotide degradation, GMP => Urate (M00959)
- UDP-GlcNAc biosynthesis, prokaryotes, Fru-6P => UDP-GlcNAc (M00909)
- Adenine ribonucleotide degradation, AMP => Urate (M00958)
- Ubiquinone biosynthesis, O2-independent, prokaryotes, chorismate (+ polyprenyl-PP) => ubiquinol (M00989)
- UDP-MurNAc biosynthesis, Fru-6P => UDP-MurNAc (M00995)
- GDP-L-Fuc biosynthesis, GDP-Man => GDP-L-Fuc (M01016)
- PreQ1 biosynthesis, GTP => 7-Aminomethyl-7-deazaguanine (M00988)
- UDP-QuiNAc biosynthesis, UDP-GlcNAc => UDP-QuiNAc (M01009)
- UDP-ManNAcA biosynthesis, UDP-GlcNAc => UDP-ManNAcA (M01014)
- UDP-MurNAc biosynthesis, anhMurNAc => UDP-MurNAc (M00996)
- UDP-Galf biosynthesis, UDP-Glc => UDP-Galf (M01004)
- Methylcitrate cycle (M00982)
- GDP-Man biosynthesis, Fru-6P => GDP-Man (M01000)

Related pathways
- Glycolysis / Gluconeogenesis; Citrate cycle (TCA cycle); Pentose phosphate pathway; Pentose and glucuronate interconversions; Fructose and mannose metabolism; Galactose metabolism; Ascorbate and aldarate metabolism; Fatty acid biosynthesis; Fatty acid degradation; Mycolic acid biosynthesis; Ubiquinone and other terpenoid-quinone biosynthesis; Oxidative phosphorylation; Arginine biosynthesis; Purine metabolism; Pyrimidine metabolism; Alanine, aspartate and glutamate metabolism; Glycine, serine and threonine metabolism; Monobactam biosynthesis; Cysteine and methionine metabolism; Valine, leucine and isoleucine degradation; Valine, leucine and isoleucine biosynthesis; Lysine biosynthesis; Lysine degradation; Arginine and proline metabolism; Carbapenem biosynthesis; Histidine metabolism; Tyrosine metabolism; Phenylalanine metabolism; Chlorocyclohexane and chlorobenzene degradation; Benzoate degradation; Fluorobenzoate degradation; Tryptophan metabolism; Phenylalanine, tyrosine and tryptophan biosynthesis; Novobiocin biosynthesis; beta-Alanine metabolism; Taurine and hypotaurine metabolism; Selenocompound metabolism; Cyanoamino acid metabolism; D-Amino acid metabolism; Glutathione metabolism; Starch and sucrose metabolism; Amino sugar and nucleotide sugar metabolism; Streptomycin biosynthesis; Polyketide sugar unit biosynthesis; Acarbose and validamycin biosynthesis; Lipopolysaccharide biosynthesis; Biosynthesis of various nucleotide sugars; Exopolysaccharide biosynthesis; Peptidoglycan biosynthesis; Teichoic acid biosynthesis; Glycerolipid metabolism; Inositol phosphate metabolism; Glycerophospholipid metabolism; alpha-Linolenic acid metabolism; Pyruvate metabolism; Xylene degradation; Toluene degradation; Chloroalkane and chloroalkene degradation; Naphthalene degradation; Glyoxylate and dicarboxylate metabolism; Propanoate metabolism; Styrene degradation; Butanoate metabolism; C5-Branched dibasic acid metabolism; One carbon pool by folate; Methane metabolism; Carbon fixation by Calvin cycle; Other carbon fixation pathways; Thiamine metabolism; Riboflavin metabolism; Vitamin B6 metabolism; Nicotinate and nicotinamide metabolism; Pantothenate and CoA biosynthesis; Biotin metabolism; Lipoic acid metabolism; Folate biosynthesis; Porphyrin metabolism; Terpenoid backbone biosynthesis; Pinene, camphor and geraniol degradation; Nitrogen metabolism; Sulfur metabolism; Caprolactam degradation; Degradation of flavonoids; Steroid degradation; Biosynthesis of various plant secondary metabolites; Biosynthesis of unsaturated fatty acids; Biosynthesis of siderophore group nonribosomal peptides
